# Ribosome - Salmonella enterica subsp. enterica serovar Typhimurium DT104
KEGG pathway send03010
Organism: Salmonella enterica subsp. enterica serovar Typhimurium DT104 (Prokaryotes > Bacteria > Enterobacteria > Salmonella)
Derived from the reference map by orthology, which does not show that the pathway is active here.
Class: Genetic Information Processing > Translation

Genes:
- rpsA (DT104_09551): 30S ribosomal protein S1 [K02945]
- rpsB (DT104_02211): 30S ribosomal protein S2 [K02967]
- rpsC (DT104_34201): 30S ribosomal subunit protein S3 [K02982]
- rpsD (DT104_34031): 30S ribosomal subunit protein S4 [K02986]
- rpsE (DT104_34101): 30S ribosomal subunit protein S5 [K02988]
- rpsF (DT104_43791): 30s ribosomal protein S6 [K02990]
- rpsG (DT104_34331): 30S ribosomal subunit protein S7 [K02992]
- rpsH (DT104_34131): 30S ribosomal subunit protein S8 [K02994]
- rpsI (DT104_33371): 30S ribosomal subunit protein S9 [K02996]
- rpsJ (DT104_34271): 30S ribosomal subunit protein S10 [K02946]
- rpsK (DT104_34041): 30S ribosomal subunit protein S11 [K02948]
- rpsL (DT104_34341): 30S ribosomal subunit protein S12 [K02950]
- rpsM (DT104_34051): 30S ribosomal subunit protein S13 [K02952]
- rpsN (DT104_34141): 30S ribosomal subunit protein S14 [K02954]
- rpsO (DT104_32781): 30S ribosomal subunit protein S15 [K02956]
- rps16 (DT104_27241): 30S ribosomal subunit protein S16 [K02959]
- rpsQ (DT104_34181): 30S ribosomal subunit protein S17 [K02961]
- rpsR (DT104_43811): 30s ribosomal subunit protein S18 [K02963]
- rpsS (DT104_34221): 30S ribosomal subunit protein S19 [K02965]
- rpsT (DT104_00441): 30S ribosomal protein S20 [K02968]
- rpsU (DT104_32061): 30S ribosomal subunit protein S21 [K02970]
- rplA (DT104_41471): 50S ribosomal subunit protein L1 [K02863]
- rplB (DT104_34231): 50S ribosomal subunit protein L2 [K02886]
- rplC (DT104_34261): 50S ribosomal subunit protein L3 [K02906]
- rplD (DT104_34251): 50S ribosomal subunit protein L4 [K02926]
- rplE (DT104_34151): 50S ribosomal subunit protein L5 [K02931]
- rplF (DT104_34121): 50S ribosomal subunit protein L6 [K02933]
- rplL (DT104_41491): 50S ribosomal subunit protein L7/L12 [K02935]
- rplI (DT104_43821): 50s ribosomal subunit protein L9 [K02939]
- rplJ (DT104_41481): 50S ribosomal subunit protein L10 [K02864]
- rplK (DT104_41461): 50S ribosomal subunit protein L11 [K02867]
- rplM (DT104_33381): 50S ribosomal subunit protein L13 [K02871]
- rplN (DT104_34171): 50S ribosomal subunit protein L14 [K02874]
- rplO (DT104_34081): 50S ribosomal subunit protein L15 [K02876]
- rplP (DT104_34191): 50S ribosomal subunit protein L16 [K02878]
- rplQ (DT104_34011): 50S ribosomal subunit protein L17 [K02879]
- rplR (DT104_34111): 50S ribosomal subunit protein L18 [K02881]
- rpl19 (DT104_27211): 50S ribosomal subunit protein L19 [K02884]
- rpl20 (DT104_13131): 50S ribosomal protein L20. Chloroplast 50S ribosomal protein L20. [K02887]
- rplU (DT104_32971): 50S ribosomal subunit protein L21 [K02888]
- DT104_34211: 50s ribosomal protein l22 [K02890]
- rplW (DT104_34241): 50S ribosomal subunit protein L23 [K02892]
- rplX (DT104_34161): 50S ribosomal subunit protein L24 [K02895]
- rplY (DT104_22831): 50s ribosomal protein L25 [K02897]
- rpmA (DT104_32961): 50S ribosomal subunit protein L27 [K02899]
- rpmB (DT104_37121): 50S ribosomal subunit protein L28 [K02902]
- rpmD (DT104_34091): 50S ribosomal subunit protein L30 [K02907]
- rpmE (DT104_41051): 50S ribosomal protein L31 [K02909]
- rpmE2 (DT104_05131): putative 50s ribosomal protein L31 (second copy) [K02909]
- rpl32 (DT104_11711): 50S ribosomal protein L32. Chloroplast 50S ribosomal protein L32. [K02911]
- rpmG (DT104_37111): 50S ribosomal subunit protein L33 [K02913]
- rpmH (DT104_38251): 50s ribosomal protein l34 [K02914]
- rpmJ (DT104_34061): 50S ribosomal subunit protein L36 [K02919]
- rpmJ2 (DT104_05141): putative 50s ribosomal protein L36 (second copy) [K02919]
- DT104_r00015: 16S ribosomal RNA [K01977]
- DT104_r00018: 16S ribosomal RNA [K01977]
- DT104_r00001: 16S ribosomal RNA [K01977]
- DT104_r00021: 16S ribosomal RNA [K01977]
- DT104_r00007: 16S ribosomal RNA [K01977]
- DT104_r00011: 16S ribosomal RNA [K01977]
- DT104_r00012: 16S ribosomal RNA [K01977]
- DT104_r00013: 23S ribosomal RNA [K01980]
- DT104_r00016: 23S ribosomal RNA [K01980]
- DT104_r00005: 23S ribosomal RNA [K01980]
- DT104_r00010: 23S ribosomal RNA [K01980]
- DT104_r00006: 23S ribosomal RNA [K01980]
- DT104_r00002: 23S ribosomal RNA [K01980]
- DT104_r00019: 23S ribosomal RNA [K01980]
- DT104_r00022: 23S ribosomal RNA [K01980]
- DT104_r00003: 5S ribosomal RNA [K01985]
- DT104_r00014: 5S ribosomal RNA [K01985]
- DT104_r00004: 5S ribosomal RNA [K01985]
- DT104_r00017: 5S ribosomal RNA [K01985]
- DT104_r00009: 5S ribosomal RNA [K01985]
- DT104_r00020: 5S ribosomal RNA [K01985]
- DT104_r00023: 5S ribosomal RNA [K01985]
- DT104_r00008: 5S ribosomal RNA [K01985]
